Peptidoglycan biosynthesis in Rhodoferax ferrireducens (strain DSM 15236 / ATCC BAA-621 / T118)
Subsystem of Path2Models BMID000000141118, a genome-scale metabolic model of Rhodoferax ferrireducens (strain DSM 15236 / ATCC BAA-621 / T118). It holds 15 reactions and 20 genes.
The model assigns no subsystems; reactions are grouped by the KEGG pathway of their KEGG reaction, so a group may be only a fragment of its pathway. Arrows are two-way because the pipeline did not curate directions.

1. UDP-N-acetylmuramoyl-L-alanyl-D-glutamyl-meso-2,6-diaminoheptanedioate:D-alanyl-D-alanine ligase(ADP-forming) (MNXR5251_i), EC 6.3.2.10, 6.3.2.15
   H(+) + UDP-N-acetylmuramoyl-L-alanyl-D-glutamyl-6-carboxy-L-lysyl-D-alanyl-D-alanine + ADP + phosphate ⇌ UDP-N-acetylmuramoyl-L-alanyl-D-gamma-glutamyl-meso-2,6-diaminoheptanedioate(4-) + ATP + D-alanyl-D-alanine  (intracellular)
   Genes: Rfer_3429 or MetaCyc_GHU9_3471_MONOMER

2. D-alanine:D-alanine ligase (ADP-forming) (MNXR614_i), EC 6.3.2.4
   H(+) + D-alanyl-D-alanine + ADP + phosphate ⇌ 2 D-alanine zwitterion + ATP  (intracellular)
   Genes: Rfer_3423 or MetaCyc_GHU9_3465_MONOMER

3. UDP-N-acetylmuramoyl-L-alanyl-D-glutamyl-L-lysine:alanyl-D-alanine ligase (ADP-forming) (MNXR56012_i), EC 6.3.2.10
   H(+) + ADP + UDP-N-acetyl-alpha-D-muramoyl-L-alanyl-gamma-D-glutamyl-L-lysyl-D-alanyl-D-alanine + phosphate ⇌ ATP + D-alanyl-D-alanine + UDP-N-acetylmuramoyl-L-alanyl-D-gamma-glutamyl-L-lysine(3-)  (intracellular)
   Genes: Rfer_3429

4. UDP-N-acetylmuramoyl-L-alanyl-D-glutamate:(L)-meso-2,6-diaminoheptanedioate gamma-ligase (ADP-forming) (MNXR5186_i), EC 6.3.2.13
   H(+) + UDP-N-acetylmuramoyl-L-alanyl-D-gamma-glutamyl-meso-2,6-diaminoheptanedioate(4-) + ADP + phosphate ⇌ ATP + meso-2,6-diaminopimelic acid dizwitterion + UDP-N-acetylmuramoyl-L-alanyl-D-glutamate(4-)  (intracellular)
   Genes: Rfer_3430 or MetaCyc_GHU9_3472_MONOMER

5. UDP-N-acetylmuramoyl-L-alanine:D-glutamate ligase(ADP-forming) (MNXR5205_i), EC 6.3.2.9
   H(+) + ADP + phosphate + UDP-N-acetylmuramoyl-L-alanyl-D-glutamate(4-) ⇌ UDP-N-acetylmuramoyl-L-alaninate(3-) + ATP + D-glutamate  (intracellular)
   Genes: Rfer_3427 or MetaCyc_GHU9_3469_MONOMER

6. UDP-N-acetylmuramate:L-alanine ligase (ADP-forming) (MNXR55986_i), EC 6.3.2.8
   H(+) + UDP-N-acetylmuramoyl-L-alaninate(3-) + ADP + phosphate ⇌ ATP + L-alanine zwitterion + UDP-N-acetyl-alpha-D-muramate  (intracellular)
   Genes: Rfer_3424 or MetaCyc_GHU9_3466_MONOMER

7. UDP-N-acetylmuramate:NADP+ oxidoreductase (MNXR56251_i), EC 1.1.1.158
   H(+) + NADH(2-) + UDP-N-acetyl-3-O-(1-carboxylatovinyl)-alpha-D-glucosamine ⇌ UDP-N-acetyl-alpha-D-muramate + NAD(+)  (intracellular)
   Genes: Rfer_2691

8. UDP-N-acetylmuramate:NADP+ oxidoreductase (MNXR55988_i), EC 1.1.1.158
   H(+) + UDP-N-acetyl-3-O-(1-carboxylatovinyl)-alpha-D-glucosamine + NADPH ⇌ NADP(+) + UDP-N-acetyl-alpha-D-muramate  (intracellular)
   Genes: Rfer_2691 or MetaCyc_GHU9_2723_MONOMER

9. undecaprenyl-diphosphate phosphohydrolase (MNXR56541_i), EC 3.6.1.27
   H2O + Undecaprenyl diphosphate ⇌ H(+) + ditrans,octacis-undecaprenyl phosphate + phosphate  (intracellular)
   Genes: Rfer_1829

10. UDPMurAc(oyl-L-Ala-D-gamma-Glu-L-Lys-D-Ala-D-Ala):undecaprenyl-phosphate phospho-N-acetylmuramoyl-pentapeptide-transferase (MNXR59903_i), EC 2.7.8.13
   undecaprenyldiphosphonato-N-acetylmuramoyl-L-alanyl-D-gamma-glutamyl-L-lysyl-D-alanyl-D-alanine + UMP(2-) ⇌ UDP-N-acetyl-alpha-D-muramoyl-L-alanyl-gamma-D-glutamyl-L-lysyl-D-alanyl-D-alanine + ditrans,octacis-undecaprenyl phosphate  (intracellular)
   Genes: Rfer_3428

11. UDP-N-acetylmuramoyl-L-alanyl-gamma-D-glutamyl-meso-2,6-diaminopimeloyl-D-alanyl-D-alanine:undecaprenyl-phosphate phospho-N-acetylmuramoyl-pentapeptide-transferase (MNXR36199_i), EC 2.7.8.13
   UDP-N-acetylmuramoyl-L-alanyl-D-glutamyl-6-carboxy-L-lysyl-D-alanyl-D-alanine + ditrans,octacis-undecaprenyl phosphate ⇌ N-acetylmuramoyl-L-alanyl-D-glutamyl-meso-2,6-diaminopimelyl-D-alanyl-D-alanine-diphosphoundecaprenol + UMP(2-)  (intracellular)
   Genes: Rfer_3428 or MetaCyc_GHU9_3470_MONOMER

12. UDP-N-acetyl-D-glucosamine:undecaprenyl-diphospho-N-acetylmuramoyl-L-alanyl-gamma-D-glutamyl-meso-2,6-diaminopimeloyl-D-alanyl-D-alanine 4-beta-N-acetylglucosaminlytransferase (MNXR55985_i), EC 2.4.1.227
   H(+) + N-acetylmuramoyl-L-alanyl-D-glutamyl-meso-2,6-diaminopimelyl-D-alanyl-D-alanine-diphosphoundecaprenyl-N-acetylglucosamine + UDP ⇌ N-acetylmuramoyl-L-alanyl-D-glutamyl-meso-2,6-diaminopimelyl-D-alanyl-D-alanine-diphosphoundecaprenol + UDP-N-acetyl-alpha-D-glucosamine(2-)  (intracellular)
   Genes: Rfer_3425 or MetaCyc_GHU9_3467_MONOMER

13. Phosphoenolpyruvate:UDP-N-acetyl-D-glucosamine 1-carboxyvinyl-transferase (MNXR55980_i), EC 2.5.1.7
   UDP-N-acetyl-alpha-D-glucosamine(2-) + phosphoenolpyruvate ⇌ UDP-N-acetyl-3-O-(1-carboxylatovinyl)-alpha-D-glucosamine + phosphate  (intracellular)
   Genes: Rfer_2944 or MetaCyc_GHU9_2980_MONOMER

14. UDP-N-acetyl-D-glucosamine:N-acetyl-alpha-D-muramyl(oyl-L-Ala-gamma-D-Glu-L-Lys-D-Ala-D-Ala)-diphosphoundecaprenol 4-beta-N-acetylglucosaminlytransferase (MNXR55984_i), EC 2.4.1.227
   H(+) + undecaprenyldiphosphonato-N-acetyl-(N-acetylglucosaminyl)muramoyl-L-alanyl-gamma-D-glutamyl-L-lysyl-D-alanyl-D-alanine + UDP ⇌ undecaprenyldiphosphonato-N-acetylmuramoyl-L-alanyl-D-gamma-glutamyl-L-lysyl-D-alanyl-D-alanine + UDP-N-acetyl-alpha-D-glucosamine(2-)  (intracellular)
   Genes: Rfer_3425 or MetaCyc_GHU9_3467_MONOMER

15. ATP:undecaprenol phosphotransferase (MNXR33795_i), EC 2.7.1.66
   H(+) + ADP + ditrans,octacis-undecaprenyl phosphate ⇌ ATP + di-trans,poly-cis-undecaprenol  (intracellular)
   Genes: MetaCyc_GHU9_1848_MONOMER

Genes: Rfer_3429, MetaCyc_GHU9_3471_MONOMER, Rfer_3430, MetaCyc_GHU9_3472_MONOMER, Rfer_3424, MetaCyc_GHU9_3466_MONOMER, Rfer_3427, MetaCyc_GHU9_3469_MONOMER, Rfer_3423, MetaCyc_GHU9_3465_MONOMER, Rfer_2944, MetaCyc_GHU9_2980_MONOMER, Rfer_2691, MetaCyc_GHU9_2723_MONOMER, Rfer_1829, Rfer_3425, MetaCyc_GHU9_3467_MONOMER, Rfer_3428, MetaCyc_GHU9_3470_MONOMER, MetaCyc_GHU9_1848_MONOMER